mannitol degradation II in Phenylobacterium zucineum
Subsystem of Phenylobacterium-zucineum (paromita98/RECONSTRUCTION-OF-GENOME-SCALE-METABOLIC-MODEL), a genome-scale metabolic model of Phenylobacterium zucineum. It holds 6 reactions and 2 genes.

reaction | equation | compartment | EC | gene rule | PMID
mannitol:NAD+ 1-oxidoreductase | NAD + D-Mannitol <-> H+ + NADH + D-Mannose | cytosol | 1.1.1.255 | - | -
ATP:D-mannose 6-phosphotransferase | ATP + D-Mannose -> H+ + ADP + D-mannose-6-phosphate | cytosol | 2.7.1.7 | NC_011144_1_1485129_1484275 | -
D-mannose-6-phosphate aldose-ketose-isomerase | D-mannose-6-phosphate <-> D-fructose-6-phosphate | cytosol | 5.3.1.8 | NC_011144_1_2537939_2536896 | -
D-mannose-6-phosphate aldose-ketose-isomerase | D-mannose-6-phosphate <-> 6-O-phosphonato-beta-D-fructofuranose | cytosol | 5.3.1.8 | NC_011144_1_2537939_2536896 | -
mannitol:NAD+ 1-oxidoreductase | NAD + D-Mannitol <-> H+ + NADH + ALPHA-D-MANNOSE | cytosol | 1.1.1.255 | - | -
mannitol:NAD+ 1-oxidoreductase | NAD + D-Mannitol <-> H+ + NADH + beta-D-Mannose | cytosol | 1.1.1.255 | - | -

Genes: NC_011144_1_2537939_2536896, NC_011144_1_1485129_1484275